One subsystem of AGORA2 Staphylococcus aureus subsp aureus C427, a genome-scale metabolic model of Staphylococcus aureus subsp aureus C427, version 2.01: 17 reactions and 17 genes.

- ATP + 5-Phospho-alpha-D-ribose 1-diphosphate -> Diphosphate + 1-(5-Phosphoribosyl)-ATP in the cytosol. ATP phosphoribosyltransferase (EC 2.4.2.17), encoded by 585151.3.2680_1.peg or 585151.3.2681_2.peg.
- H2O + 1-(5-Phosphoribosyl)-ATP -> H+ + Diphosphate + 1-(5-Phosphoribosyl)-AMP in the cytosol. phosphoribosyl-ATP pyrophosphatase (EC 3.6.1.31), encoded by 585151.3.2673_5_4.peg.
- H2O + 1-(5-Phosphoribosyl)-AMP -> 1-(5-Phosphoribosyl)-5-[(5-phosphoribosylamino)methylideneamino]imidazole-4-carboxamide in the cytosol. phosphoribosyl-AMP cyclohydrolase (EC 3.5.4.19), encoded by 585151.3.2673_5_4.peg.
- 1-(5-Phosphoribosyl)-5-[(5-phosphoribosylamino)methylideneamino]imidazole-4-carboxamide <-> 5-[(5-phospho-1-deoxyribulos-1-ylamino)methylideneamino]-1-(5-phosphoribosyl)imidazole-4-carboxamide in the cytosol. 1-(5-phosphoribosyl)-5-[(5-phosphoribosylamino)methylideneamino)imidazole-4-carboxamide isomerase (EC 5.3.1.16), encoded by 585151.3.2675_6.peg.
- L-glutamine + 5-[(5-phospho-1-deoxyribulos-1-ylamino)methylideneamino]-1-(5-phosphoribosyl)imidazole-4-carboxamide -> 5-Amino-1-(5-Phospho-D-ribosyl)imidazole-4-carboxamide + D-erythro-1-(Imidazol-4-yl)glycerol 3-phosphate + L-glutamate + H+ in the cytosol. Imidazole-glycerol-3-phosphate synthase (EC 2.4.2.-), encoded by 585151.3.2676_7.peg.
- D-erythro-1-(Imidazol-4-yl)glycerol 3-phosphate -> H2O + 3-(Imidazol-4-yl)-2-oxopropyl phosphate in the cytosol. imidazoleglycerol-phosphate dehydratase (EC 4.2.1.19), encoded by 585151.3.2677_8.peg.
- 2-Oxoglutarate + L-Histidinol phosphate <-> L-glutamate + 3-(Imidazol-4-yl)-2-oxopropyl phosphate in the cytosol. Histidinol-phosphate aminotransferase (EC 2.6.1.9), encoded by SASG_RS16140 and SASG_RS06205.
- H2O + L-Histidinol phosphate -> L-Histidinol + phosphate in the cytosol. histidinol-phosphatase (EC 3.1.3.15), no gene assigned.
- H2O + L-Histidinol + 2 NAD+ -> 3 H+ + L-histidine + 2 NADH in the cytosol. histidinol dehydrogenase (EC 1.1.1.23), encoded by 585151.3.2679_15.peg.
- L-histidine -> Ammonium + Urocanate in the cytosol. Histidase (EC 4.3.1.3), encoded by SASG_RS16340.
- H2O + Urocanate -> 4-Imidazolone-5-propanoate in the cytosol. Urocanase (EC 4.2.1.49), encoded by SASG_RS14495.
- 4-Imidazolone-5-propanoate + H2O -> N-Formimidoyl-L-glutamate + H+ in the cytosol. Imidazolonepropionase (EC 3.5.2.7), encoded by SASG_RS14490.
- N-Formimidoyl-L-glutamate + H2O + H+ -> Formamide + L-glutamate in the cytosol. formimidoylglutamase (EC 3.5.3.8), encoded by SASG_RS14510.
- L-Histidinol + NAD+ <-> H+ + L-Histidinal + NADH in the cytosol. L-histidinol:NAD+ oxidoreductase, encoded by SASG_RS16145.
- H2O + L-Histidinal + NAD+ -> 2 H+ + L-histidine + NADH in the cytosol. L-histidinal:NAD+ oxidoreductase, encoded by SASG_RS16145.
- H2O + imidazole-4-acetaldehyde + NAD+ -> 2 H+ + imidazol-4-ylacetate + NADH in the cytosol. Imidazole Acetaldeyde Dehydrogenase (EC 1.2.1.3), encoded by SASG_RS13465 or SASG_RS12390.
- H2O + Indole-3-acetamide -> indole-3-acetate + Ammonium in the cytosol. iad[c] amidohydrolase (EC 3.5.1.4), encoded by SASG_RS13000.

Genes: 585151.3.2680_1.peg, 585151.3.2681_2.peg, SASG_RS14510, SASG_RS16340, 585151.3.2679_15.peg, SASG_RS16145, SASG_RS16140, SASG_RS06205, 585151.3.2676_7.peg, 585151.3.2677_8.peg, SASG_RS13465, SASG_RS12390, SASG_RS13000, SASG_RS14490, 585151.3.2673_5_4.peg, 585151.3.2675_6.peg, SASG_RS14495

Subsystem: Histidine metabolism